MEint1363_SEED_model (joshamilton/Hamilton_acI_2017): Glycerophospholipid metabolism
Organism: an organism or community that the file does not name
4 reactions and 2 genes.
The model file names no subsystems; reactions are grouped by the subsystem or pathway that their identifiers have in BiGG, VMH, KEGG or MetaCyc, so a group may be only a fragment of its pathway.

1. sn-Glycero-3-phosphoethanolamine glycerophosphohydrolase (rxn01073_c0), EC 3.1.4.2
   H2O + Glycerophosphoethanolamine -> Aminoethanol + Glycerol-3-phosphate  (cytosol_0)
   Genes: MEint1363_CDS_1033

2. sn-Glycerol-3-phosphate:NADP+ 2-oxidoreductase (rxn00612_c0), EC 1.1.1.261
   NADP + Glycerol-3-phosphate <-> H+ + Glycerone-phosphate + NADPH  (cytosol_0)
   Genes: MEint1363_CDS_1499

3. sn-Glycerol-3-phosphate:NAD+ 2-oxidoreductase (rxn00611_c0), EC 1.1.1.8
   Glycerol-3-phosphate + NAD <-> H+ + NADH + Glycerone-phosphate  (cytosol_0)
   Genes: MEint1363_CDS_1499

4. sn-Glycero-3-phosphocholine glycerophosphohydrolase (rxn00758_c0), EC 3.1.4.2
   Glycerophosphocholine + H2O -> Glycerol-3-phosphate + Choline  (cytosol_0)
   Genes: MEint1363_CDS_1033

Genes: MEint1363_CDS_1033, MEint1363_CDS_1499